Path2Models BMID000000141741: Biosynthesis of ansamycins
Organism: Salmonella enterica subsp. enterica serovar Typhi str. CT18
1 reaction and 4 genes.
The model assigns no subsystems; reactions are grouped by the KEGG pathway of their KEGG reaction, so a group may be only a fragment of its pathway. Arrows are two-way because the pipeline did not curate directions.

1. sedoheptulose-7-phosphate:D-glyceraldehyde-3-phosphate glycolaldehydetransferase, EC 2.2.1.-, 2.2.1.1
   sedoheptulose 7-phosphate(2-) + 1-deoxy-1-imino-D-erythrose 4-phosphate <=> 3-amino-3-deoxy-D-fructose 6-phosphate + D-ribose 5-phosphate  (intracellular)
   Genes: STY2570 or STY2571 or STY2711 or STY3236